2702.336 (emmamglass/bacterialvaginosis_interactions): Glycerolipid metabolism
Organism: Gardnerella vaginalis
4 reactions and 6 genes.
The model file names no subsystems; reactions are grouped by the subsystem or pathway that their identifiers have in BiGG, VMH, KEGG or MetaCyc, so a group may be only a fragment of its pathway.
Gene identifiers with a prefix, such as gva:HMPREF0424_0678, appear to be sequence matches in KEGG and can belong to other species.

- Glycerol-3-phosphate + H2O → Glycerol + Phosphate in the cytosol. Sn-Glycerol-3-Phosphate Phosphohydrolase (EC 3.1.3.21), encoded by gva:HMPREF0424_0678 or gom:D7316_01316.
- Diglucosyl-diacylglycerol + Phosphatidylglycerol ⇌ Glycerophosphoglycoglycerolipid + 1,2-Diacyl-sn-glycerol in the cytosol. Phosphatidylglycerol:Membrane-Derived-Oligosaccharide-D-Glucose Glycerophosphotransferase (EC 2.7.8.20), encoded by clj:CLJU_c08770.
- UDP-glucose + 1,2-Diacyl-sn-glycerol ⇌ Glcbeta1->3acyl2Gro + UDP in the cytosol. UDPglucose:1,2-diacylglycerol 3-D-glucosyltransferase (EC 2.4.1.157, 2.4.1.336), encoded by gva:HMPREF0424_1138.
- ATP + 1,2-Diacyl-sn-glycerol ⇌ ADP + H+ + 1,2-diacyl-sn-glycerol 3-phosphate in the cytosol. ATP:1,2-diacylglycerol 3-phosphotransferase (EC 2.7.1.107), encoded by apr:Apre_0330 or bado:BBMN23_0398.